Glycerophospholipid metabolism in an organism or community that the file does not name
Subsystem of SRR9206076.asm1 (Gibbons-Lab/2021_microbiome_course_data), a genome-scale metabolic model of an organism or community that the file does not name. It holds 110 reactions and 21 genes.
The model file names no subsystems; reactions are grouped by the subsystem or pathway that their identifiers have in BiGG, VMH, KEGG or MetaCyc, so a group may be only a fragment of its pathway.

- 2-Acyl-sn-glycero-3-phosphoethanolamine (n-C14:0) + ATP + Tetradecanoate (n-C14:0) → AMP + Phosphatidylethanolamine (ditetradecanoyl, n-C14:0) + Diphosphate in the cytosol. 2-acyl-glycerophospho-ethanolamine acyltransferase (n-C14:0), encoded by k141_251_123 or k141_281_17.
- 2-Acyl-sn-glycero-3-phosphoethanolamine (n-C16:0) + ATP + Hexadecanoate (n-C16:0) → AMP + Phosphatidylethanolamine (dihexadecanoyl, n-C16:0) + Diphosphate in the cytosol. 2-acyl-glycerophospho-ethanolamine acyltransferase (n-C16:0) (EC 2.3.1.40), encoded by k141_251_123 or k141_281_17.
- 2-Acyl-sn-glycero-3-phosphoethanolamine (n-C18:0) + ATP + Octadecanoate (n-C18:0) → AMP + Phosphatidylethanolamine (dioctadecanoyl, n-C18:0) + Diphosphate in the cytosol. 2-acyl-glycerophospho-ethanolamine acyltransferase (n-C18:0) (EC 2.3.1.40), encoded by k141_251_123 or k141_281_17.
- 2-Acyl-sn-glycero-3-phosphoethanolamine (n-C18:1) + ATP + Octadecenoate (n-C18:1) → AMP + Phosphatidylethanolamine (dioctadec-11-enoyl, n-C18:1) + Diphosphate in the cytosol. 2-acyl-glycerophospho-ethanolamine acyltransferase (n-C18:1), encoded by k141_251_123 or k141_281_17.
- 2-Acyl-sn-glycero-3-phosphoglycerol (n-C18:1) + ATP + Octadecenoate (n-C18:1) → AMP + Phosphatidylglycerol (dioctadec-11-enoyl, n-C18:1) + Diphosphate in the cytosol. 2-acyl-glycerophospho-glycerol acyltransferase (n-C18:1), encoded by k141_251_123 or k141_281_17.
- Dodecanoyl-ACP (n-C12:0ACP) + H+ + Phosphate → Acyl carrier protein + Dodecanoly-phosphate (n-C12:0) in the cytosol. Acyl-(acyl carrier protein):phosphate acyltransferase (C12:0), encoded by k141_418_56.
- Dodecanoly-phosphate (n-C12:0) + H2O → Dodecanoate (n-C12:0) + 2 H+ + Phosphate in the cytosol. Acylphosphatase (C12:0), no gene assigned.
- 2-Acyl-sn-glycero-3-phosphoethanolamine (n-C12:0) + ATP + Dodecanoate (n-C12:0) → AMP + Phosphatidylethanolamine (didodecanoyl, n-C12:0) + Diphosphate in the cytosol. 2-acyl-glycerophospho-ethanolamine acyltransferase (n-C12:0), encoded by k141_251_123 or k141_281_17.
- 2-Acyl-sn-glycero-3-phosphoglycerol (n-C12:0) + ATP + Dodecanoate (n-C12:0) → AMP + Phosphatidylglycerol (didodecanoyl, n-C12:0) + Diphosphate in the cytosol. 2-acyl-glycerophospho-glycerol acyltransferase (n-C12:0), encoded by k141_251_123 or k141_281_17.
- H+ + Phosphate + Cis-tetradec-7-enoyl-[acyl-carrier protein] (n-C14:1) → Acyl carrier protein + Tetradecanoyl-phosphate (n-C14:1) in the cytosol. Acyl-(acyl carrier protein):phosphate acyltransferase (C14:1), encoded by k141_418_56.
- H2O + Tetradecanoyl-phosphate (n-C14:1) → 2 H+ + Phosphate + Tetradecenoate (n-C14:1) in the cytosol. Acylphosphatase (C14:1), no gene assigned.
- 2-Acyl-sn-glycero-3-phosphoethanolamine (n-C14:1) + ATP + Tetradecenoate (n-C14:1) → AMP + Phosphatidylethanolamine (ditetradec-7-enoyl, n-C14:1) + Diphosphate in the cytosol. 2-acyl-glycerophospho-ethanolamine acyltransferase (n-C14:1), encoded by k141_251_123 or k141_281_17.
- 2-Acyl-sn-glycero-3-phosphoglycerol (n-C14:1) + ATP + Tetradecenoate (n-C14:1) → AMP + Phosphatidylglycerol (ditetradec-7-enoyl, n-C14:1) + Diphosphate in the cytosol. 2-acyl-glycerophospho-glycerol acyltransferase (n-C14:1), encoded by k141_251_123 or k141_281_17.
- H+ + Cis-hexadec-9-enoyl-[acyl-carrier protein] (n-C16:1) + Phosphate → Acyl carrier protein + Hexadecanoyl-phosphate (n-C16:1) in the cytosol. Acyl-(acyl carrier protein):phosphate acyltransferase (C16:1), encoded by k141_418_56.
- H2O + Hexadecanoyl-phosphate (n-C16:1) → 2 H+ + Hexadecenoate (n-C16:1) + Phosphate in the cytosol. Acylphosphatase (C16:1), no gene assigned.
- 2-Acyl-sn-glycero-3-phosphoethanolamine (n-C16:1) + ATP + Hexadecenoate (n-C16:1) → AMP + Phosphatidylethanolamine (dihexadec-9enoyl, n-C16:1) + Diphosphate in the cytosol. 2-acyl-glycerophospho-ethanolamine acyltransferase (n-C16:1), encoded by k141_251_123 or k141_281_17.
- 2-Acyl-sn-glycero-3-phosphoglycerol (n-C16:1) + ATP + Hexadecenoate (n-C16:1) → AMP + Phosphatidylglycerol (dihexadec-9-enoyl, n-C16:1) + Diphosphate in the cytosol. 2-acyl-glycerophospho-glycerol acyltransferase (n-C16:1), encoded by k141_251_123 or k141_281_17.
- Dihydroxyacetone phosphate + H+ + NADH ⇌ Glycerol 3-phosphate + NAD+ in the cytosol. Glycerol 3 phosphate dehydrogenase  NAD (EC 1.1.1.8, 1.1.1.94), encoded by k141_283_288.
- Dodecanoyl-ACP (n-C12:0ACP) + Glycerol 3-phosphate → 1-dodecanoyl-sn-glycerol 3-phosphate + Acyl carrier protein in the cytosol. Glycerol-3-phosphate acyltransferase (C12:0) (EC 2.3.1.15), encoded by k141_418_56.
- 1-dodecanoyl-sn-glycerol 3-phosphate + Dodecanoyl-ACP (n-C12:0ACP) → Acyl carrier protein + 1,2-didodecanoyl-sn-glycerol 3-phosphate in the cytosol. 1-tetradecanoyl-sn-glycerol 3-phosphate O-acyltransferase (n-C12:0) (EC 2.3.1.51), encoded by k141_264_53 or k141_350_34.
- CTP + H+ + 1,2-didodecanoyl-sn-glycerol 3-phosphate → CDP-1,2-didodecanoylglycerol + Diphosphate in the cytosol. CDP-diacylglycerol synthetase (n-C12:0) (EC 2.7.7.41), encoded by k141_264_52 or k141_327_22.
- CDP-1,2-didodecanoylglycerol + Glycerol 3-phosphate → CMP + H+ + Phosphatidylglycerophosphate (didodecanoyl, n-C12:0) in the cytosol. Phosphatidylglycerol synthase (n-C12:0) (EC 2.7.8.5), encoded by k141_392_73.
- H2O + Phosphatidylglycerophosphate (didodecanoyl, n-C12:0) → Phosphatidylglycerol (didodecanoyl, n-C12:0) + Phosphate in the cytosol. Phosphatidylglycerol phosphate phosphatase (n-C14:0) (EC 3.1.3.27), encoded by k141_318_51 or k141_374_14.
- CDP-1,2-didodecanoylglycerol + L-Serine → CMP + H+ + Phosphatidylserine (didodecanoyl, n-C12:0) in the cytosol. Phosphatidylserine syntase (n-C12:0) (EC 2.7.8.8), encoded by k141_392_127.
- H+ + Phosphatidylserine (didodecanoyl, n-C12:0) → CO2 + Phosphatidylethanolamine (didodecanoyl, n-C12:0) in the cytosol. Phosphatidylserine decarboxylase (n-C12:0) (EC 4.1.1.65), encoded by k141_392_128.
- H2O + 1,2-didodecanoyl-sn-glycerol 3-phosphate → 1,2-Diacyl-sn-glycerol (didodecanoyl, n-C12:0) + Phosphate in the cytosol. Phosphatidate phosphatase (n-C12:0), encoded by k141_318_51.
- 1,2-Diacyl-sn-glycerol (didodecanoyl, n-C12:0) + ATP → ADP + H+ + 1,2-didodecanoyl-sn-glycerol 3-phosphate in the cytosol. Diacylglycerol kinase (n-C12:0), no gene assigned.
- Glycerol 3-phosphate + Cis-tetradec-7-enoyl-[acyl-carrier protein] (n-C14:1) → 1-tetradec-7-enoyl-sn-glycerol 3-phosphate + Acyl carrier protein in the cytosol. Glycerol-3-phosphate acyltransferase (C14:1) (EC 2.3.1.15), encoded by k141_418_56.
- 1-tetradec-7-enoyl-sn-glycerol 3-phosphate + Cis-tetradec-7-enoyl-[acyl-carrier protein] (n-C14:1) → Acyl carrier protein + 1,2-ditetradec-7-enoyl-sn-glycerol 3-phosphate in the cytosol. 1-tetradec-7-enoyl-sn-glycerol 3-phosphate O-acyltransferase (n-C14:1) (EC 2.3.1.51), encoded by k141_350_34.
- CTP + H+ + 1,2-ditetradec-7-enoyl-sn-glycerol 3-phosphate → CDP-1,2-ditetradec-7-enoylglycerol + Diphosphate in the cytosol. CDP-diacylglycerol synthetase (n-C14:1) (EC 2.7.7.41), encoded by k141_264_52 or k141_327_22.
- CDP-1,2-ditetradec-7-enoylglycerol + Glycerol 3-phosphate → CMP + H+ + Phosphatidylglycerophosphate (ditetradec-7-enoyl, n-C14:1) in the cytosol. Phosphatidylglycerol synthase (n-C14:1), encoded by k141_392_73.
- H2O + Phosphatidylglycerophosphate (ditetradec-7-enoyl, n-C14:1) → Phosphatidylglycerol (ditetradec-7-enoyl, n-C14:1) + Phosphate in the cytosol. Phosphatidylglycerol phosphate phosphatase (n-C14:1), encoded by k141_318_51 or k141_374_14.
- CDP-1,2-ditetradec-7-enoylglycerol + L-Serine → CMP + H+ + Phosphatidylserine (ditetradec-7-enoyl, n-C14:1) in the cytosol. Phosphatidylserine syntase (n-C14:1), encoded by k141_392_127.
- H+ + Phosphatidylserine (ditetradec-7-enoyl, n-C14:1) → CO2 + Phosphatidylethanolamine (ditetradec-7-enoyl, n-C14:1) in the cytosol. Phosphatidylserine decarboxylase (n-C14:1), encoded by k141_392_128.
- H2O + 1,2-ditetradec-7-enoyl-sn-glycerol 3-phosphate → 1,2-Diacyl-sn-glycerol (ditetradec-7-enoyl, n-C14:1) + Phosphate in the cytosol. Phosphatidate phosphatase (n-C14:1), encoded by k141_318_51.
- 1,2-Diacyl-sn-glycerol (ditetradec-7-enoyl, n-C14:1) + ATP → ADP + H+ + 1,2-ditetradec-7-enoyl-sn-glycerol 3-phosphate in the cytosol. Diacylglycerol kinase (n-C14:1), no gene assigned.
- Glycerol 3-phosphate + Cis-hexadec-9-enoyl-[acyl-carrier protein] (n-C16:1) → 1-hexadec-9-enoyl-sn-glycerol 3-phosphate + Acyl carrier protein in the cytosol. Glycerol-3-phosphate acyltransferase (C16:1) (EC 2.3.1.15), encoded by k141_418_56.
- 1-hexadec-9-enoyl-sn-glycerol 3-phosphate + Cis-hexadec-9-enoyl-[acyl-carrier protein] (n-C16:1) → Acyl carrier protein + 1,2-dihexadec-9-enoyl-sn-glycerol 3-phosphate in the cytosol. 1-hexadec-7-enoyl-sn-glycerol 3-phosphate O-acyltransferase (n-C16:1) (EC 2.3.1.51), encoded by k141_264_53 or k141_350_34.
- CTP + H+ + 1,2-dihexadec-9-enoyl-sn-glycerol 3-phosphate → CDP-1,2-dihexadec-9-enoylglycerol + Diphosphate in the cytosol. CDP-diacylglycerol synthetase (n-C16:1) (EC 2.7.7.41), encoded by k141_264_52 or k141_327_22.
- CDP-1,2-dihexadec-9-enoylglycerol + Glycerol 3-phosphate → CMP + H+ + Phosphatidylglycerophosphate (dihexadec-9-enoyl, n-C16:1) in the cytosol. Phosphatidylglycerol synthase (n-C16:1) (EC 2.7.8.5), encoded by k141_392_73.
- H2O + Phosphatidylglycerophosphate (dihexadec-9-enoyl, n-C16:1) → Phosphatidylglycerol (dihexadec-9-enoyl, n-C16:1) + Phosphate in the cytosol. Phosphatidylglycerol phosphate phosphatase (n-C16:1) (EC 3.1.3.27), encoded by k141_318_51 or k141_374_14.
- CDP-1,2-dihexadec-9-enoylglycerol + L-Serine → CMP + H+ + Phosphatidylserine (dihexadec-9-enoyl, n-C16:1) in the cytosol. Phosphatidylserine syntase (n-C16:1) (EC 2.7.8.8), encoded by k141_392_127.
- H+ + Phosphatidylserine (dihexadec-9-enoyl, n-C16:1) → CO2 + Phosphatidylethanolamine (dihexadec-9enoyl, n-C16:1) in the cytosol. Phosphatidylserine decarboxylase (n-C16:1) (EC 4.1.1.65), encoded by k141_392_128.
- H2O + 1,2-dihexadec-9-enoyl-sn-glycerol 3-phosphate → 1,2-Diacyl-sn-glycerol (dihexadec-9-enoyl, n-C16:1) + Phosphate in the cytosol. Phosphatidate phosphatase (n-C16:1), encoded by k141_318_51.
- 1,2-Diacyl-sn-glycerol (dihexadec-9-enoyl, n-C16:1) + ATP → ADP + H+ + 1,2-dihexadec-9-enoyl-sn-glycerol 3-phosphate in the cytosol. Diacylglycerol kinase (n-C16:1), no gene assigned.
- CDP-1,2-ditetradecanoylglycerol + Glycerol 3-phosphate → CMP + H+ + Phosphatidylglycerophosphate (ditetradecanoyl, n-C14:0) in the cytosol. Phosphatidylglycerol synthase (n-C14:0), encoded by k141_392_73.
- H2O + Phosphatidylglycerophosphate (ditetradecanoyl, n-C14:0) → Phosphatidylglycerol (ditetradecanoyl, n-C14:0) + Phosphate in the cytosol. Phosphatidylglycerol phosphate phosphatase (n-C14:0), encoded by k141_318_51 or k141_374_14.
- CDP-1,2-dihexadecanoylglycerol + Glycerol 3-phosphate → CMP + H+ + Phosphatidylglycerophosphate (dihexadecanoyl, n-C16:0) in the cytosol. Phosphatidylglycerol synthase (n-C16:0) (EC 2.7.8.5), encoded by k141_374_12 or k141_392_73.
- H2O + Phosphatidylglycerophosphate (dihexadecanoyl, n-C16:0) → Phosphatidylglycerol (dihexadecanoyl, n-C16:0) + Phosphate in the cytosol. Phosphatidylglycerol phosphate phosphatase (n-C16:0) (EC 3.1.3.27), encoded by k141_318_51 or k141_374_14.
- 2 Phosphatidylglycerol (dihexadecanoyl, n-C16:0) ⇌ Cardiolipin (tetrahexadecanoyl, n-C16:0) + Glycerol in the cytosol. Cardiolipin synthase (n-C16:0), encoded by k141_327_50.
- CDP-1,2-dioctadecanoylglycerol + Glycerol 3-phosphate → CMP + H+ + Phosphatidylglycerophosphate (dioctadecanoyl, n-C18:0) in the cytosol. Phosphatidylglycerol synthase (n-C18:0) (EC 2.7.8.5), encoded by k141_392_73.
- H2O + Phosphatidylglycerophosphate (dioctadecanoyl, n-C18:0) → Phosphatidylglycerol (dioctadecanoyl, n-C18:0) + Phosphate in the cytosol. Phosphatidylglycerol phosphate phosphatase (n-C18:0) (EC 3.1.3.27), encoded by k141_318_51 or k141_374_14.
- CDP-1,2-dioctadec-11-enoylglycerol + Glycerol 3-phosphate → CMP + H+ + Phosphatidylglycerophosphate (dioctadec-11-enoyl, n-C18:1) in the cytosol. Phosphatidylglycerol synthase (n-C18:1) (EC 2.7.8.5), encoded by k141_392_73.
- H2O + Phosphatidylglycerophosphate (dioctadec-11-enoyl, n-C18:1) → Phosphatidylglycerol (dioctadec-11-enoyl, n-C18:1) + Phosphate in the cytosol. Phosphatidylglycerol phosphate phosphatase (n-C18:1) (EC 3.1.3.27), encoded by k141_318_51 or k141_374_14.
- Glycerophosphoglycerol + H2O → Glycerol 3-phosphate + Glycerol + H+ in the cytosol. Glycerophosphodiester phosphodiesterase (Glycerophosphoglycerol) (EC 3.1.4.46), encoded by k141_322_55 or k141_350_157 or k141_350_158.
- 2-Acyl-sn-glycero-3-phosphoethanolamine (n-C12:0) + H2O → Dodecanoate (n-C12:0) + Sn-Glycero-3-phosphoethanolamine + H+ in the cytosol. Lysophospholipase L2 (2-acylglycerophosphoethanolamine, n-C12:0), no gene assigned.
- Sn-Glycero-3-phosphoethanolamine + H2O → Ethanolamine + Glycerol 3-phosphate + H+ in the cytosol. Glycerophosphodiester phosphodiesterase (Glycerophosphoethanolamine) (EC 3.1.4.2, 3.1.4.46), encoded by k141_322_55 or k141_350_157 or k141_350_158 or k141_350_69.
- 2-Acyl-sn-glycero-3-phosphoethanolamine (n-C14:1) + H2O → Sn-Glycero-3-phosphoethanolamine + H+ + Tetradecenoate (n-C14:1) in the cytosol. Lysophospholipase L2 (2-acylglycerophosphoethanolamine, n-C14:1), no gene assigned.
- 2-Acyl-sn-glycero-3-phosphoethanolamine (n-C16:1) + H2O → Sn-Glycero-3-phosphoethanolamine + H+ + Hexadecenoate (n-C16:1) in the cytosol. Lysophospholipase L2 (2-acylglycerophosphoethanolamine, n-C16:1), no gene assigned.
- H2O + Phosphatidylglycerophosphate (didodecanoyl, n-C12:0) → Phosphatidylglycerol (didodecanoyl, n-C12:0) + Phosphate in the periplasm. Phosphatidylglycerol phosphate phosphatase (periplasm, n-C14:0) (EC 3.1.3.27), encoded by k141_318_51 or k141_374_14.
- 2 Phosphatidylglycerol (didodecanoyl, n-C12:0) ⇌ Cardiolipin (tetradodecanoyl, n-C12:0) + Glycerol in the periplasm. Cardiolipin synthase (periplasmic, n-C12:0), encoded by k141_283_213 or k141_327_50 or k141_392_27.
- Cardiolipin (tetradodecanoyl, n-C12:0) + H2O → H+ + 1,2-didodecanoyl-sn-glycerol 3-phosphate + Phosphatidylglycerol (didodecanoyl, n-C12:0) in the periplasm. Cardiolipin hydrolase (periplasm, n-C12:0), no gene assigned.
- H2O + 1,2-didodecanoyl-sn-glycerol 3-phosphate → 1,2-Diacyl-sn-glycerol (didodecanoyl, n-C12:0) + Phosphate in the periplasm. Phosphatidate phosphatase (periplasmic, n-C12:0), encoded by k141_318_51.
- H2O + Phosphatidylglycerol (didodecanoyl, n-C12:0) → 2-Acyl-sn-glycero-3-phosphoglycerol (n-C12:0) + Dodecanoate (n-C12:0) + H+ in the periplasm. Phospholipase A1 (phosphatidylglycerol, n-C12:0) (periplasm), no gene assigned.
- 2 Phosphatidylglycerol (ditetradecanoyl, n-C14:0) ⇌ Cardiolipin (tetratetradecanoyl, n-C14:0) + Glycerol in the periplasm. Cardiolipin synthase (periplasmic, n-C14:0), encoded by k141_283_213 or k141_327_50 or k141_392_27.
- Cardiolipin (tetratetradecanoyl, n-C14:0) + H2O → H+ + 1,2-ditetradecanoyl-sn-glycerol 3-phosphate + Phosphatidylglycerol (ditetradecanoyl, n-C14:0) in the periplasm. Cardiolipin hydrolase (periplasm, n-C14:0), no gene assigned.
- H2O + 1,2-ditetradecanoyl-sn-glycerol 3-phosphate → 1,2-Diacyl-sn-glycerol (ditetradecanoyl, n-C14:0) + Phosphate in the periplasm. Phosphatidate phosphatase (periplasmic, n-C14:0), encoded by k141_318_51.
- 2 Phosphatidylglycerol (ditetradec-7-enoyl, n-C14:1) ⇌ Cardiolipin (tetratetradec-7-enoyl, n-C14:1) + Glycerol in the periplasm. Cardiolipin synthase (periplasmic, n-C14:1), encoded by k141_283_213 or k141_327_50 or k141_392_27.
- Cardiolipin (tetratetradec-7-enoyl, n-C14:1) + H2O → H+ + 1,2-ditetradec-7-enoyl-sn-glycerol 3-phosphate + Phosphatidylglycerol (ditetradec-7-enoyl, n-C14:1) in the periplasm. Cardiolipin hydrolase (periplasm, n-C14:1), no gene assigned.
- H2O + 1,2-ditetradec-7-enoyl-sn-glycerol 3-phosphate → 1,2-Diacyl-sn-glycerol (ditetradec-7-enoyl, n-C14:1) + Phosphate in the periplasm. Phosphatidate phosphatase (periplasmic, n-C14:1), encoded by k141_318_51.
- H2O + Phosphatidylglycerol (ditetradec-7-enoyl, n-C14:1) → 2-Acyl-sn-glycero-3-phosphoglycerol (n-C14:1) + H+ + Tetradecenoate (n-C14:1) in the periplasm. Phospholipase A1 (phosphatidylglycerol, n-C14:1) (periplasm), no gene assigned.
- 2 Phosphatidylglycerol (dihexadecanoyl, n-C16:0) ⇌ Cardiolipin (tetrahexadecanoyl, n-C16:0) + Glycerol in the periplasm. Cardiolipin synthase (periplasmic, n-C16:0), encoded by k141_283_213 or k141_327_50 or k141_392_27.
- Cardiolipin (tetrahexadecanoyl, n-C16:0) + H2O → H+ + 1,2-dihexadecanoyl-sn-glycerol 3-phosphate + Phosphatidylglycerol (dihexadecanoyl, n-C16:0) in the periplasm. Cardiolipin hydrolase (periplasm, n-C16:0), no gene assigned.
- H2O + 1,2-dihexadecanoyl-sn-glycerol 3-phosphate → 1,2-Diacyl-sn-glycerol (dihexadecanoyl, n-C16:0) + Phosphate in the periplasm. Phosphatidate phosphatase (periplasmic, n-C16:0) (EC 3.1.3.4), encoded by k141_318_51.
- 2 Phosphatidylglycerol (dihexadec-9-enoyl, n-C16:1) ⇌ Cardiolipin (tetrahexadec-9-enoyl, n-C16:1) + Glycerol in the periplasm. Cardiolipin synthase (periplasmic, n-C16:1), encoded by k141_283_213 or k141_327_50 or k141_392_27.
- Cardiolipin (tetrahexadec-9-enoyl, n-C16:1) + H2O → H+ + 1,2-dihexadec-9-enoyl-sn-glycerol 3-phosphate + Phosphatidylglycerol (dihexadec-9-enoyl, n-C16:1) in the periplasm. Cardiolipin hydrolase (periplasm, n-C16:1), no gene assigned.
- H2O + 1,2-dihexadec-9-enoyl-sn-glycerol 3-phosphate → 1,2-Diacyl-sn-glycerol (dihexadec-9-enoyl, n-C16:1) + Phosphate in the periplasm. Phosphatidate phosphatase (periplasmic, n-C16:1), encoded by k141_318_51.
- H2O + Phosphatidylglycerol (dihexadec-9-enoyl, n-C16:1) → 2-Acyl-sn-glycero-3-phosphoglycerol (n-C16:1) + H+ + Hexadecenoate (n-C16:1) in the periplasm. Phospholipase A1 (phosphatidylglycerol, n-C16:1) (periplasm), no gene assigned.
- 2 Phosphatidylglycerol (dioctadecanoyl, n-C18:0) ⇌ Cardiolipin (tetraoctadecanoyl, n-C18:0) + Glycerol in the periplasm. Cardiolipin synthase (periplasmic, n-C18:0), encoded by k141_283_213 or k141_327_50 or k141_392_27.
- Cardiolipin (tetraoctadecanoyl, n-C18:0) + H2O → H+ + 1,2-dioctadecanoyl-sn-glycerol 3-phosphate + Phosphatidylglycerol (dioctadecanoyl, n-C18:0) in the periplasm. Cardiolipin hydrolase (periplasm, n-C18:0), no gene assigned.
- H2O + 1,2-dioctadecanoyl-sn-glycerol 3-phosphate → 1,2-Diacyl-sn-glycerol (dioctadecanoyl, n-C18:0) + Phosphate in the periplasm. Phosphatidate phosphatase (periplasmic, n-C18:0), encoded by k141_318_51.
- 2 Phosphatidylglycerol (dioctadec-11-enoyl, n-C18:1) ⇌ Cardiolipin (tetraoctadec-11-enoyl, n-C18:1) + Glycerol in the periplasm. Cardiolipin synthase (periplasmic, n-C18:1), encoded by k141_283_213 or k141_327_50 or k141_392_27.
- Cardiolipin (tetraoctadec-11-enoyl, n-C18:1) + H2O → H+ + 1,2-dioctadec-11-enoyl-sn-glycerol 3-phosphate + Phosphatidylglycerol (dioctadec-11-enoyl, n-C18:1) in the periplasm. Cardiolipin hydrolase (periplasm, n-C18:1), no gene assigned.
- H2O + 1,2-dioctadec-11-enoyl-sn-glycerol 3-phosphate → 1,2-Diacyl-sn-glycerol (dioctadec-11-enoyl, n-C18:1) + Phosphate in the periplasm. Phosphatidate phosphatase (periplasmic, n-C18:1), encoded by k141_318_51.
- H2O + Phosphatidylglycerol (dioctadec-11-enoyl, n-C18:1) → 2-Acyl-sn-glycero-3-phosphoglycerol (n-C18:1) + H+ + Vaccenic acid in the periplasm. Phospholipase A1  phosphatidylglycerol  n C181   periplasm, no gene assigned.
- H2O + Phosphatidylglycerophosphate (ditetradecanoyl, n-C14:0) → Phosphatidylglycerol (ditetradecanoyl, n-C14:0) + Phosphate in the periplasm. Phosphatidylglycerol phosphate phosphatase (periplasm, n-C14:0), encoded by k141_318_51 or k141_374_14.
- H2O + Phosphatidylglycerophosphate (ditetradec-7-enoyl, n-C14:1) → Phosphatidylglycerol (ditetradec-7-enoyl, n-C14:1) + Phosphate in the periplasm. Phosphatidylglycerol phosphate phosphatase (periplasm, n-C14:1), encoded by k141_318_51 or k141_374_14.
- H2O + Phosphatidylglycerophosphate (dihexadecanoyl, n-C16:0) → Phosphatidylglycerol (dihexadecanoyl, n-C16:0) + Phosphate in the periplasm. Phosphatidylglycerol phosphate phosphatase (periplasm, n-C16:0) (EC 3.1.3.27), encoded by k141_318_51 or k141_374_14.
- H2O + Phosphatidylglycerophosphate (dihexadec-9-enoyl, n-C16:1) → Phosphatidylglycerol (dihexadec-9-enoyl, n-C16:1) + Phosphate in the periplasm. Phosphatidylglycerol phosphate phosphatase (periplasm, n-C16:1) (EC 3.1.3.27), encoded by k141_318_51 or k141_374_14.
- H2O + Phosphatidylglycerophosphate (dioctadecanoyl, n-C18:0) → Phosphatidylglycerol (dioctadecanoyl, n-C18:0) + Phosphate in the periplasm. Phosphatidylglycerol phosphate phosphatase (periplasm, n-C18:0) (EC 3.1.3.27), encoded by k141_318_51 or k141_374_14.
- H2O + Phosphatidylglycerophosphate (dioctadec-11-enoyl, n-C18:1) → Phosphatidylglycerol (dioctadec-11-enoyl, n-C18:1) + Phosphate in the periplasm. Phosphatidylglycerol phosphate phosphatase (periplasm, n-C18:1) (EC 3.1.3.27), encoded by k141_318_51 or k141_374_14.
- H2O + Phosphatidylethanolamine (didodecanoyl, n-C12:0) → 2-Acyl-sn-glycero-3-phosphoethanolamine (n-C12:0) + Dodecanoate (n-C12:0) + H+ in the periplasm. Phospholipase A1 (phosphatidylethanolamine, n-C12:0) (periplasm), no gene assigned.
- H2O + Phosphatidylethanolamine (ditetradecanoyl, n-C14:0) → 2-Acyl-sn-glycero-3-phosphoethanolamine (n-C14:0) + H+ + Tetradecanoate (n-C14:0) in the periplasm. Phospholipase A1 (phosphatidylethanolamine, n-C14:0) (periplasm), no gene assigned.
- H2O + Phosphatidylethanolamine (ditetradec-7-enoyl, n-C14:1) → 2-Acyl-sn-glycero-3-phosphoethanolamine (n-C14:1) + H+ + Tetradecenoate (n-C14:1) in the periplasm. Phospholipase A1 (phosphatidylethanolamine, n-C14:1) (periplasm), no gene assigned.
- H2O + Phosphatidylethanolamine (dihexadecanoyl, n-C16:0) → 2-Acyl-sn-glycero-3-phosphoethanolamine (n-C16:0) + H+ + Hexadecanoate (n-C16:0) in the periplasm. Phospholipase A1 (phosphatidylethanolamine, n-C16:0) (periplasm) (EC 3.1.1.32), no gene assigned.
- H2O + Phosphatidylethanolamine (dihexadec-9enoyl, n-C16:1) → 2-Acyl-sn-glycero-3-phosphoethanolamine (n-C16:1) + H+ + Hexadecenoate (n-C16:1) in the periplasm. Phospholipase A1 (phosphatidylethanolamine, n-C16:1) (periplasm), no gene assigned.
- H2O + Phosphatidylethanolamine (dioctadecanoyl, n-C18:0) → 2-Acyl-sn-glycero-3-phosphoethanolamine (n-C18:0) + H+ + Octadecanoate (n-C18:0) in the periplasm. Phospholipase A1 (phosphatidylethanolamine, n-C18:0) (periplasm) (EC 3.1.1.32), no gene assigned.
- H2O + Phosphatidylethanolamine (dioctadec-11-enoyl, n-C18:1) → 2-Acyl-sn-glycero-3-phosphoethanolamine (n-C18:1) + H+ + Octadecenoate (n-C18:1) in the periplasm. Phospholipase A1 (phosphatidylethanolamine, n-C18:1) (periplasm), no gene assigned.
- 1,2-Diacyl-sn-glycerol (ditetradecanoyl, n-C14:0) + ATP → ADP + H+ + 1,2-ditetradecanoyl-sn-glycerol 3-phosphate in the cytosol. Diacylglycerol kinase (n-C14:0), no gene assigned.
- CTP + H+ + 1,2-ditetradecanoyl-sn-glycerol 3-phosphate → CDP-1,2-ditetradecanoylglycerol + Diphosphate in the cytosol. CDP-diacylglycerol synthetase (n-C14:0) (EC 2.7.7.41), encoded by k141_264_52 or k141_327_22.
- H2O + 1,2-ditetradecanoyl-sn-glycerol 3-phosphate → 1,2-Diacyl-sn-glycerol (ditetradecanoyl, n-C14:0) + Phosphate in the cytosol. Phosphatidate phosphatase (n-C14:0), encoded by k141_318_51.
- 1,2-Diacyl-sn-glycerol (dihexadecanoyl, n-C16:0) + ATP → ADP + H+ + 1,2-dihexadecanoyl-sn-glycerol 3-phosphate in the cytosol. Diacylglycerol kinase (n-C16:0) (EC 2.7.1.107), no gene assigned.
- CTP + H+ + 1,2-dihexadecanoyl-sn-glycerol 3-phosphate → CDP-1,2-dihexadecanoylglycerol + Diphosphate in the cytosol. CDP-diacylglycerol synthetase (n-C16:0) (EC 2.7.7.41), encoded by k141_264_52 or k141_327_22.
- H2O + 1,2-dihexadecanoyl-sn-glycerol 3-phosphate → 1,2-Diacyl-sn-glycerol (dihexadecanoyl, n-C16:0) + Phosphate in the cytosol. Phosphatidate phosphatase (n-C16:0) (EC 3.1.3.4), encoded by k141_318_51.
- 1,2-Diacyl-sn-glycerol (dioctadecanoyl, n-C18:0) + ATP → ADP + H+ + 1,2-dioctadecanoyl-sn-glycerol 3-phosphate in the cytosol. Diacylglycerol kinase (n-C18:0), no gene assigned.
- CTP + H+ + 1,2-dioctadecanoyl-sn-glycerol 3-phosphate → CDP-1,2-dioctadecanoylglycerol + Diphosphate in the cytosol. CDP-diacylglycerol synthetase (n-C18:0) (EC 2.7.7.41), encoded by k141_264_52 or k141_327_22.
- H2O + 1,2-dioctadecanoyl-sn-glycerol 3-phosphate → 1,2-Diacyl-sn-glycerol (dioctadecanoyl, n-C18:0) + Phosphate in the cytosol. Phosphatidate phosphatase (n-C18:0), encoded by k141_318_51.
- 1,2-Diacyl-sn-glycerol (dioctadec-11-enoyl, n-C18:1) + ATP → ADP + H+ + 1,2-dioctadec-11-enoyl-sn-glycerol 3-phosphate in the cytosol. Diacylglycerol kinase (n-C18:1), no gene assigned.
- CTP + H+ + 1,2-dioctadec-11-enoyl-sn-glycerol 3-phosphate → CDP-1,2-dioctadec-11-enoylglycerol + Diphosphate in the cytosol. CDP-diacylglycerol synthetase (n-C18:1) (EC 2.7.7.41), encoded by k141_264_52 or k141_327_22.
- H2O + 1,2-dioctadec-11-enoyl-sn-glycerol 3-phosphate → 1,2-Diacyl-sn-glycerol (dioctadec-11-enoyl, n-C18:1) + Phosphate in the cytosol. Phosphatidate phosphatase (n-C18:1), encoded by k141_318_51.

Genes: k141_251_123, k141_281_17, k141_418_56, k141_264_53, k141_350_34, k141_283_213, k141_327_50, k141_392_27, k141_264_52, k141_327_22, k141_283_288, k141_322_55, k141_350_157, k141_350_158, k141_350_69, k141_318_51, k141_374_14, k141_392_73, k141_374_12, k141_392_128, k141_392_127